Cardiolipin Biosynthesis CL(10:0/10:0/20:0/28:1(9Z)) (SMP0002836, PW003634)

Organism: Saccharomyces cerevisiae
Category: Metabolic

Description:
The biosynthesis of cardiolipin (CL) begins in the endoplasmic reticulum. Glycerone phosphate interacts with an NADPH resulting in the release of NADP and glycerol 3-phosphate. Glycerol 3-phosphate reacts with glycerol-3-phosphate O-acyltransferase resulting in the release of 1-acyl-sn-glycerol 3-phosphate (lysophosphatidic acid or LysoPA). The resulting compound reacts with an acyl-CoA via lysophosphatidate acyltransferase, resulting in the release of a phosphatidic acid (PA or 1,2-diacyl-sn-glycerol 3-phosphate). Phosphatidic acid is transported to the mitochondrial outer membrane. Once in, it gets transported into the mitochondrial inner membrane. The phosphatidic acid reacts with cytidine triphosphate through a phosphatidate cytidyltransferase resulting in the release of a CDP-diacylglycerol (CDP-DG). The resulting compound reacts with a glycerol 3-phosphate through a CDP-diacylglycerol-glycerol-3-phosphate 3-phosphatidyltransferase resulting in the release of cytidine monophosphate and phosphatidylglycerophosphate (PGP). PGP reacts with phosphatidylglycerophosphatase GEP4 resulting in the release of phosphatidylglycerol (PG). PG reacts with a CDP-DG through a cardiolipin synthase resulting in the release of CL and cytidine monophosphate. Cardiolipin remodelling begins with the removal of an acyl chain to form 1-monolysocardiolipin (1-MLCL) via the lipase Cld1p. This is followed by the enzyme Taz1p transferring an acyl chain from a phospholipid (e.g. phosphatidylcholine) to reform cardiolipin.

Reactions and transport:
1. Hydrogen Ion + Glycerone phosphate + NADPH => NADP + Glycerol 3-phosphate
2. (2E)-Hexadecenoyl-CoA + Glycerol 3-phosphate => Coenzyme A + 1-palmitoylglycerol 3-phosphate; catalysed by Glycerol-3-phosphate O-acyltransferase (GPT2, SCT1)
3. Palmityl-CoA + 1-palmitoylglycerol 3-phosphate => Coenzyme A + PA(10:0/10:0); catalysed by oleoyl-CoA: lysophosphatidate acyltransferase (LOA1, ALE1, TGL4, SLC1, TGL5)
4. Transport: PA(10:0/10:0) [Mitochondrial Outer Membrane] => PA(10:0/10:0) [Inner Membrane]; transporter: Ups1/Mdm35p heterodimer (UPS1, MDM35)
5. Transport: PA(10:0/10:0) [Endoplasmic Reticulum] => PA(10:0/10:0) [Mitochondrial Outer Membrane]; transporter: ERMES COMPLEX (MMM1, MDM12, MDM10, MDM34)
6. Cytidine triphosphate + Hydrogen Ion + PA(10:0/10:0) => CDP-DG(10:0/10:0) + Pyrophosphate; catalysed by Phosphatidate cytidylyltransferase (CDS1, TAM41); EC 2.7.7.41
7. CDP-DG(10:0/10:0) + Glycerol 3-phosphate => Cytidine monophosphate + PGP(10:0/10:0) + Hydrogen Ion; catalysed by CDP-diacylglycerol--glycerol-3-phosphate 3-phosphatidyltransferase (PGS1); EC 2.7.8.5
8. PGP(10:0/10:0) + Water => PG(10:0/10:0) + Phosphate; catalysed by Phosphatidylglycerophosphatase GEP4, mitochondrial (GEP4); EC 3.1.3.27
9. PG(10:0/10:0) + CDP-DG(20:0/28:1(9Z)) => Cytidine monophosphate + Hydrogen Ion + CL(10:0/10:0/20:0/28:1(9Z)); catalysed by Cardiolipin synthase (CMP-forming) (CRD1); EC 2.7.8.41
10. CL(10:0/10:0/20:0/28:1(9Z)) => CL(10:0/10:0/20:0/28:1(9Z)) (the change is not specified)
11. CL(10:0/10:0/20:0/28:1(9Z)) => 1-MLCL(0:0/10:0/10:0/20:0); catalysed by lipase Cldp1 (CENPK1137D_3078)
12. 1-MLCL(0:0/10:0/10:0/20:0) => 2-MLCL(10:0/10:0/20:0/0:0)
13. 2-MLCL(10:0/10:0/20:0/0:0) => 2-MLCL(10:0/10:0/20:0/0:0) (the change is not specified)
14. 2-MLCL(10:0/10:0/20:0/0:0) => CL(10:0/10:0/20:0/28:1(9Z)); catalysed by transacylase Taz1p (CENPK1137D_1833)

Proteins:
Glycerol-3-phosphate O-acyltransferase 2 (GPT2, P36148); Glycerol-3-phosphate O-acyltransferase 1 (SCT1, P32784); acyl-CoA:lyso-phospholipid acyltransferase (ALE1, Q08548); Probable 1-acyl-sn-glycerol-3-phosphate acyltransferase (SLC1, P33333); Lipase 4 (TGL4, P36165); Lysophosphatidic acid:oleoyl-CoA acyltransferase 1 (LOA1, Q06508); Lipase 5 (TGL5, Q12043); CDP-diacylglycerol--glycerol-3-phosphate 3-phosphatidyltransferase (PGS1, P25578); Phosphatidate cytidylyltransferase, mitochondrial (TAM41, P53230); Phosphatidylglycerophosphatase GEP4, mitochondrial (GEP4, P38812); Protein UPS1, mitochondrial (UPS1, Q05776); Mitochondrial distribution and morphology protein 34 (MDM34, P53083); Phosphatidate cytidylyltransferase (CDS1, P38221); Mitochondrial distribution and morphology protein 35 (MDM35, O60200); Maintenance of mitochondrial morphology protein 1 (MMM1, P41800); Mitochondrial distribution and morphology protein 10 (MDM10, P18409); Mitochondrial distribution and morphology protein 12 (MDM12, Q92328); Cardiolipin synthase (CMP-forming) (CRD1, Q07560); lipase Cldp1 (CENPK1137D_3078, N1P9W4); transacylase Taz1p (CENPK1137D_1833, N1NWI7)

Metabolites:
(2E)-Hexadecenoyl-CoA; 1-MLCL(0:0/10:0/10:0/20:0); 1-palmitoylglycerol 3-phosphate; 2-MLCL(10:0/10:0/20:0/0:0); CDP-DG(10:0/10:0); CDP-DG(20:0/28:1(9Z)); CL(10:0/10:0/20:0/28:1(9Z)); Coenzyme A; Cytidine monophosphate; Cytidine triphosphate; Glycerol 3-phosphate; Glycerone phosphate; Hydrogen Ion; NADP; NADPH; PA(10:0/10:0); PG(10:0/10:0); PGP(10:0/10:0); Palmityl-CoA; Phosphate; Pyrophosphate; Water